One subsystem of EMBL GEMs Pseudomonas monteilii USDA ARS USMARC 56711, a genome-scale metabolic model of Pseudomonas monteilii USDA ARS USMARC 56711: 3 reactions and 2 genes.
The model file names no subsystems; reactions are grouped by the subsystem or pathway that their identifiers have in BiGG, VMH, KEGG or MetaCyc, so a group may be only a fragment of its pathway.

- D-Galactarate [extracellular space] + H+ [extracellular space] <=> D-Galactarate [cytosol] + H+ [cytosol]. D-galactarte transport via proton symport, reversible, encoded by WP_060393851.1.
- D-Glucarate [extracellular space] + H+ [extracellular space] <=> D-Glucarate [cytosol] + H+ [cytosol]. D-glucarate transport via proton symport, reversible, encoded by WP_060393851.1.
- H+ [extracellular space] + Phenylpropanoate [extracellular space] <=> H+ [cytosol] + Phenylpropanoate [cytosol]. 3-phenylpropionate transport via proton symport, reversible, encoded by WP_060394561.1.

Subsystem: Putative Transporters